CoA synthesis in Homo sapiens
Subsystem of GeneralModel (HelikarLab/COMO), a genome-scale metabolic model of Homo sapiens. It holds 14 reactions and 10 genes.

1. Pyrophasphatase (dephospho-CoA, extracellular) (DPCOAPPe), EC 3.6.1.9
   Dephospho Coenzyme A + Water -> Adenosine Monophosphate + 2 Proton + Pantetheine 4-Phosphate  (extracellular)

2. Phosphatase, Extracellular (PAN4PPe), EC 3.1.3.-
   Water + Pantetheine 4-Phosphate -> Orthophosphate + Pantetheine  (extracellular)

3. Pantothenate kinase (PNTK), EC 2.7.1.33
   Adenosine Triphosphate + (R)-Pantothenate -> D-4-Phosphopantothenate + Adenosine Diphosphate + Proton  (cytoplasm)
   Genes: PANK3 or PANK2 or PANK1 or PANK4

4. 4'-Phosphopantothenate:L-cysteine ligase (PPNCL3), EC 3.1.3.4
   D-4-Phosphopantothenate + Adenosine Triphosphate + L-Cysteine -> N-((R)-4-Phosphopantothenoyl)-L-Cysteine + Adenosine Monophosphate + Proton + Diphosphate  (cytoplasm)
   Genes: PPCS

5. Phosphopantothenoylcysteine decarboxylase (PPCDC), EC 4.1.1.36
   N-((R)-4-Phosphopantothenoyl)-L-Cysteine + Proton -> Carbon Dioxide + Pantetheine 4-Phosphate  (cytoplasm)
   Genes: PPCDC

6. PTPAT
   Adenosine Triphosphate + Proton + Pantetheine 4-Phosphate -> Dephospho Coenzyme A + Diphosphate  (cytoplasm)
   Genes: COASY

7. Dephospho-CoA kinase (DPCOAK), EC 2.7.1.24
   Adenosine Triphosphate + Dephospho Coenzyme A -> Adenosine Diphosphate + Coenzyme A + Proton  (cytoplasm)
   Genes: COASY

8. r0591, EC 3.6.1.9
   Dephospho Coenzyme A + Water <-> Adenosine Monophosphate + 2 Proton + Pantetheine 4-Phosphate  (cytoplasm)
   Genes: ENPP3 or ENPP1

9. r0671, EC 6.3.2.5
   D-4-Phosphopantothenate + Cytidine-5'-Triphosphate + L-Cysteine -> N-((R)-4-Phosphopantothenoyl)-L-Cysteine + Cytidine 5'-Monophosphate + Proton + Diphosphate  (cytoplasm)
   Genes: PPCS

10. r0578, EC 2.7.1.33
   Adenosine Triphosphate + Pantetheine -> Adenosine Diphosphate + Proton + Pantetheine 4-Phosphate  (cytoplasm)
   Genes: PANK3 or PANK2 or PANK1 or PANK4

11. ATP:pantothenate 4-phosphotransferase Pantothenate and CoA biosynthesis EC:2.7.1.33 (r0579)
   Adenosine Triphosphate + Pantetheine -> Adenosine Diphosphate + Proton + Pantetheine 4-Phosphate  (mitochondrion)
   Genes: PANK3 or PANK2 or PANK1 or PANK4

12. r0590, EC 2.7.7.3
   Adenosine Triphosphate + Proton + Pantetheine 4-Phosphate -> Dephospho Coenzyme A + Diphosphate  (mitochondrion)
   Genes: COASY

13. r0033, EC 2.7.1.24
   Adenosine Triphosphate + Dephospho Coenzyme A -> Adenosine Diphosphate + Coenzyme A + Proton  (mitochondrion)
   Genes: COASY

14. 3-hydroxyisobutyryl-Coenzyme A hydrolase (mitochondrial) (r0596), EC 3.1.2.4
   3-Hydroxypropanoyl Coenzyme A + Water -> 3-Hydroxypropionate + Coenzyme A + Proton  (mitochondrion)
   Genes: HIBCH

Genes: COASY, PANK3, PANK2, PANK1, PANK4, PPCDC, PPCS, ENPP3, ENPP1, HIBCH